Glycerolipid metabolism in Lactiplantibacillus plantarum ZJ316
Subsystem of 1284663.3 (emmamglass/PATHGENN), a genome-scale metabolic model of Lactiplantibacillus plantarum ZJ316. It holds 11 reactions and 26 genes.
The model file names no subsystems; reactions are grouped by the subsystem or pathway that their identifiers have in BiGG, VMH, KEGG or MetaCyc, so a group may be only a fragment of its pathway.
Gene identifiers with a prefix, such as bxe:Bxe_A0172, appear to be sequence matches in KEGG and can belong to other species.

- D-Glyceraldehyde + H2O + NAD -> NADH + 2 H+ + Glycerate in the cytosol. D-Glyceraldehyde:Nad+ Oxidoreductase (EC 1.2.1.3), encoded by bxe:Bxe_A0172.
- Glyceride + H2O <-> Carboxylic acid + H+ + Glycerol in the cytosol. Monoacylglycerol Acylhydrolase (EC 3.1.1.23, 3.1.1.79), encoded by eio:H9L01_08510 or tag:Tagg_0519 or bstl:BBJ41_06865.
- ATP + Glycerol <-> ADP + H+ + Glycerol-3-phosphate in the cytosol. ATP:glycerol 3-phosphotransferase (EC 2.7.1.30), encoded by lpt:zj316_0886 or lpt:zj316_0561.
- Glycerol-3-phosphate + H2O -> Glycerol + Phosphate in the cytosol. Sn-Glycerol-3-Phosphate Phosphohydrolase (EC 3.1.3.21), encoded by apak:AP3564_14910 or dca:Desca_2710 or vpn:A21D_00453.
- 2,3-Di-O-acyl-1-O-(6-O-alpha-D-galactosyl-beta-D-galactosyl)-D- glycerol + H2O <-> MGDG + alpha-D-Galactose in the cytosol. Digalactosyl-diacylglycerol galactohydrolase (EC 3.2.1.22), encoded by lpt:zj316_0097 or lpt:zj316_0114 or lpt:zj316_0391.
- ATP + Glycerone <-> ADP + H+ + Glycerone-phosphate in the cytosol. ATP:glycerone phosphotransferase (EC 2.7.1.29), encoded by lpt:zj316_0370.
- Triglyceride + CoA <-> Acyl-CoA + 1,2-Diacyl-sn-glycerol in the cytosol. Acyl-Coa:1,2-Diacyl-Sn-Glycerol O-Acyltransferase (EC 2.3.1.20), encoded by scy:SCATT_02520.
- 1,2-Diacyl-sn-glycerol + UDP-glucose <-> Glcbeta1->3acyl2Gro + UDP in the cytosol. UDPglucose:1,2-diacylglycerol 3-D-glucosyltransferase (EC 2.4.1.157, 2.4.1.336), encoded by lbo:LBWT_52840 or lpt:zj316_1813 or mbf:BHV42_03375 or mic:Mic7113_2567.
- ATP + 1,2-Diacyl-sn-glycerol <-> 1,2-diacyl-sn-glycerol 3-phosphate + ADP + H+ in the cytosol. ATP:1,2-diacylglycerol 3-phosphotransferase (EC 2.7.1.107), encoded by eav:EH197_04155 or apr:Apre_0330 or lpt:zj316_1179 or vpi:BW732_08015.
- Diglucosyl-diacylglycerol + Phosphatidylglycerol <-> Glycerophosphoglycoglycerolipid + 1,2-Diacyl-sn-glycerol in the cytosol. Phosphatidylglycerol:Membrane-Derived-Oligosaccharide-D-Glucose Glycerophosphotransferase (EC 2.7.8.20), encoded by lpt:zj316_2501 or lpl:lp_1283 or orn:DV701_17895.
- 1,3-Propanediol + NAD <-> 3-Hydroxypropanal + NADH + H+ in the cytosol. propane-1,3-diol:NAD+ 1-oxidoreductase (EC 1.1.1.202), encoded by lpl:lp_3051.

Genes: lbo:LBWT_52840, lpt:zj316_1813, mbf:BHV42_03375, mic:Mic7113_2567, bxe:Bxe_A0172, eav:EH197_04155, apr:Apre_0330, lpt:zj316_1179, vpi:BW732_08015, eio:H9L01_08510, tag:Tagg_0519, bstl:BBJ41_06865, lpt:zj316_0097, lpt:zj316_0114, lpt:zj316_0391, lpt:zj316_0370, scy:SCATT_02520, lpl:lp_3051, lpt:zj316_2501, lpl:lp_1283, orn:DV701_17895, lpt:zj316_0886, lpt:zj316_0561, apak:AP3564_14910, dca:Desca_2710, vpn:A21D_00453